A KEGG organism pathway
Organism: Escherichia coli O157:H7 EDL933 (EHEC) (Prokaryotes > Bacteria > Enterobacteria > Escherichia)
Genes are placed on KEGG's reference pathway by orthology. The organism may not use every step.

[Reactions]
- Glycerone phosphate => D-Glyceraldehyde 3-phosphate. D-Glyceraldehyde 3-phosphate <=> Glycerone phosphate (R01015, EC 5.3.1.1). Catalysed by triosephosphate isomerase (TIM): tpiA (Z5464).
- Phytic acid => Inositol 1,2,3,5,6-pentakisphosphate. Phytic acid + H2O <=> Inositol 1,2,3,5,6-pentakisphosphate + Orthophosphate (R03372, EC 3.1.3.26). Catalysed by 4-phytase / acid phosphatase: appA (Z1397).

This pathway is Inositol phosphate metabolism - Escherichia coli O157:H7 EDL933 (EHEC).
KEGG pathway ece00562
Class: Metabolism > Carbohydrate metabolism
